# Cardiolipin Biosynthesis CL(a-13:0/i-18:0/i-20:0/a-25:0)[rac] (SMP0522753)

Organism: Mus musculus
Category: Metabolite Pathway / Metabolic

## Summary
Cardiolipin (CL) is an important component of the inner mitochondrial membrane where it constitutes about 20% of the total lipid composition. It is essential for the optimal function of numerous enzymes that are involved in mitochondrial energy metabolism (Wikipedia). Cardiolipin biosynthesis occurs mainly in the mitochondria, but there also exists an alternative synthesis route for CDP-diacylglycerol that takes place in the endoplasmic reticulum. This second route may supplement this pathway. All membrane-localized enzymes are coloured dark green in the image. First, dihydroxyacetone phosphate (or glycerone phosphate) from glycolysis is used by the cytosolic enzyme glycerol-3-phosphate dehydrogenase [NAD(+)] to synthesize sn-glycerol 3-phosphate. Second, the mitochondrial outer membrane enzyme glycerol-3-phosphate acyltransferase esterifies an acyl-group to the sn-1 position of sn-glycerol 3-phosphate to form 1-acyl-sn-glycerol 3-phosphate (lysophosphatidic acid or LPA). Third, the enzyme 1-acyl-sn-glycerol-3-phosphate acyltransferase converts LPA into phosphatidic acid (PA or 1,2-diacyl-sn-glycerol 3-phosphate) by esterifying an acyl-group to the sn-2 position of the glycerol backbone. PA is then transferred to the inner mitochondrial membrane to continue cardiolipin synthesis. Fourth, magnesium-dependent phosphatidate cytidylyltransferase catalyzes the conversion of PA into CDP-diacylglycerol. Fifth, CDP-diacylglycerol--glycerol-3-phosphate 3-phosphatidyltransferase synthesizes phosphatidylglycerophosphate (PGP). Sixth, phosphatidylglycerophosphatase and protein-tyrosine phosphatase dephosphorylates PGP to form phosphatidylglycerol (PG). Last, cardiolipin synthase catalyzes the synthesis of cardiolipin by transferring a phosphatidyl group from a second CDP-diacylglycerol to PG. It requires a divalent metal cation cofactor.

## References
PMID 3027100, PMID 3755721, PMID 3015943, PMID 1721057, PMID 16682971, PMID 16141072